# De Novo Triacylglycerol Biosynthesis TG(15:0/18:3(6Z,9Z,12Z)/22:2(13Z,16Z)) (SMP0073674, PW074690)

Organism: Bos taurus
Category: Metabolic

## Description
A triglyceride (TG, triacylglycerol, TAG, or triacylglyceride) is an ester derived from glycerol and three fatty acids. Triglycerides are the main constituents of body fat in humans and other animals, as well as vegetable fat. They are also present in the blood to enable the bidirectional transference of adipose fat and blood glucose from the liver, and are a major component of human skin oils (Wikipedia). De novo biosynthesis of triglycerides is also known as the phosphatidic acid pathway, and it is mainly associated with the liver and adipose tissue. All membrane-localized enzymes are coloured dark green in the image. First, dihydroxyacetone phosphate (or glycerone phosphate) from glycolysis is used by the cytosolic enzyme glycerol-3-phosphate dehydrogenase [NAD(+)] to synthesize sn-glycerol 3-phosphate. Second, the mitochondrial outer membrane enzyme glycerol-3-phosphate acyltransferase esterifies an acyl-group to the sn-1 position of sn-glycerol 3-phosphate to form 1-acyl-sn-glycerol 3-phosphate (lysophosphatidic acid or LPA). The next three steps are localized to the endoplasmic reticulum membrane. The enzyme 1-acyl-sn-glycerol-3-phosphate acyltransferase converts LPA into phosphatidic acid (1,2-diacyl-sn-glycerol 3-phosphate) by esterifying an acyl-group to the sn-2 position of the glycerol backbone. Next, magnesium-dependent phosphatidate phosphatase catalyzes the conversion of phosphatidic acid into diacylglycerol. Last, the enzyme diacylglycerol O-acyltransferase synthesizes triacylglycerol from diacylglycerol and a fatty acyl-CoA.

## Reactions
1. NADH + Dihydroxyacetone phosphate + Hydrogen Ion => NAD + Glycerol 3-phosphate; catalyst: Glycerol-3-phosphate dehydrogenase [NAD(+)], cytoplasmic (GPD1)
2. Pentadecanoyl-CoA + Glycerol 3-phosphate => Coenzyme A + LPA(15:0/0:0); catalyst: Dihydroxyacetone phosphate acyltransferase (GNPAT)
3. Transport: LPA(15:0/0:0) [Mitochondrial Outer Membrane] => LPA(15:0/0:0) [Endoplasmic Reticulum Membrane]
4. LPA(15:0/0:0) + gamma-Linolenoyl-CoA => Coenzyme A + PA(15:0/18:3(6Z,9Z,12Z)); catalyst: 1-acyl-sn-glycerol-3-phosphate acyltransferase alpha (AGPAT1)
5. PA(15:0/18:3(6Z,9Z,12Z)) + Water => DG(15:0/18:3(6Z,9Z,12Z)/0:0) + Phosphate; catalyst: Lipin 1 (LPIN1)
6. DG(15:0/18:3(6Z,9Z,12Z)/0:0) + Docosadienoyl-CoA => Coenzyme A + TG(15:0/18:3(6Z,9Z,12Z)/22:2(13Z,16Z)); catalyst: Diacylglycerol O-acyltransferase 1 (DGAT1)

## Linked pathways
Glycolysis via Dihydroxyacetone phosphate

## Proteins
Glycerol-3-phosphate dehydrogenase [NAD(+)], cytoplasmic (GPD1, Q5EA88); Dihydroxyacetone phosphate acyltransferase (GNPAT, A4IF87); Lipin 1 (LPIN1, E1BPE8); Diacylglycerol O-acyltransferase 1 (DGAT1, Q8MK44); 1-acyl-sn-glycerol-3-phosphate acyltransferase alpha (AGPAT1, Q95JH2)

## Metabolites
Coenzyme A; DG(15:0/18:3(6Z,9Z,12Z)/0:0); Dihydroxyacetone phosphate; Docosadienoyl-CoA; Glycerol 3-phosphate; Hydrogen Ion; LPA(15:0/0:0); NAD; NADH; PA(15:0/18:3(6Z,9Z,12Z)); Pentadecanoyl-CoA; Phosphate; TG(15:0/18:3(6Z,9Z,12Z)/22:2(13Z,16Z)); Water; gamma-Linolenoyl-CoA